Pathway: Biotin metabolism - Helicobacter pylori 52
KEGG pathway hpz00780
Organism: Helicobacter pylori 52 (Prokaryotes > Bacteria > Campylobacterota > Helicobacter)
Genes are placed on KEGG's reference pathway by orthology. The organism may not use every step.
Class: Metabolism > Metabolism of cofactors and vitamins

Biotin (vitamin H or vitamin B7) is the essential cofactor of biotin-dependent carboxylases, such as pyruvate carboxylase and acetyl-CoA carboxylase. Mammals cannot synthesize biotin, while in bacteria, fungi, and plants it is synthesized from pimelate thioester through different pathways. In E. coli and many organisms, pimelate thioester is derived from malonyl-ACP. The pathway starts with the methylation to malonyl-ACP methyl ester, followed by the fatty acid chain elongation cycle to form pimeloyl-ACP methyl ester, which is then demethylated to form pimeloyl-ACP. Pimeloyl-ACP is converted to biotin through the final four steps in the biotin bicyclic ring assembly, which are conserved among biotin-producing organisms. In B. subtilis, biotin is derived from pimeloyl-ACP formed by oxidative cleavage of long-chain acyl-ACPs. Some bacteria synthesize biotin from pimeloyl-CoA derived from pimelate. Biotin is covalently attached to biotin-dependent carboxylase by biotin protein ligase, also known as holocarboxylase synthase in mammals, to form an active holocarboxylase. After degradation of the biotinylated carboxylase into biocytin, it is further degraded by biotinidase to release free biotin, which is recycled in holocarboxylase synthesis. Biotin is catabolized by beta-oxidation of the valeric acid side chain or oxidation of sulfur in the heterocyclic ring.

## Biotin biosynthesis, pimeloyl-ACP/CoA => biotin (module M00123, complete in this genome)
Step 1: Pimeloyl-[acyl-carrier protein] => 8-Amino-7-oxononanoate. Pimeloyl-[acyl-carrier protein] + L-Alanine <=> 8-Amino-7-oxononanoate + Acyl-carrier protein + CO2 (R10124, EC 2.3.1.47). Catalysed by 8-amino-7-oxononanoate synthase: HPKB_0745.
Step 2: New starting compound: Pimeloyl-CoA => 8-Amino-7-oxononanoate. Pimeloyl-CoA + L-Alanine <=> 8-Amino-7-oxononanoate + CoA + CO2 (R03210, EC 2.3.1.47). Catalysed by 8-amino-7-oxononanoate synthase: HPKB_0745.
Step 3: 8-Amino-7-oxononanoate => 7,8-Diaminononanoate. S-Adenosyl-L-methionine + 8-Amino-7-oxononanoate <=> S-Adenosyl-4-methylthio-2-oxobutanoate + 7,8-Diaminononanoate (R03231, EC 2.6.1.62). Catalysed by adenosylmethionine---8-amino-7-oxononanoate aminotransferase: HPKB_0945.
Step 4: 7,8-Diaminononanoate => Dethiobiotin. ATP + 7,8-Diaminononanoate + CO2 <=> ADP + Orthophosphate + Dethiobiotin (R03182, EC 6.3.3.3). Catalysed by dethiobiotin synthetase: HPKB_1294.
Step 5: Dethiobiotin => Biotin. Dethiobiotin + Sulfur donor + 2 S-Adenosyl-L-methionine + 2 e- + 2 H+ <=> Biotin + 2 L-Methionine + 2 5'-Deoxyadenosine (R01078, EC 2.8.1.6). Catalysed by biotin synthase: HPKB_1304.

## Pimeloyl-ACP biosynthesis, BioC-BioH pathway, malonyl-ACP => pimeloyl-ACP (module M00572, partly present)
Step 1: Malonyl-[acyl-carrier protein] => Malonyl-[acp] methyl ester. S-Adenosyl-L-methionine + Malonyl-[acyl-carrier protein] <=> S-Adenosyl-L-homocysteine + Malonyl-[acp] methyl ester (R09543, EC 2.1.1.197). Catalysed by malonyl-CoA O-methyltransferase: HPKB_1189.
Step 2: Malonyl-[acp] methyl ester => 3-Ketoglutaryl-[acp] methyl ester. Malonyl-[acp] methyl ester + Malonyl-[acyl-carrier protein] <=> 3-Ketoglutaryl-[acp] methyl ester + CO2 + Acyl-carrier protein (R10115, EC 2.3.1.179). Catalysed by 3-oxoacyl-[acyl-carrier-protein] synthase II: fabF (HPKB_0785).
Step 3: 3-Ketoglutaryl-[acp] methyl ester => 3-Hydroxyglutaryl-[acp] methyl ester. 3-Ketoglutaryl-[acp] methyl ester + NADPH + H+ <=> 3-Hydroxyglutaryl-[acp] methyl ester + NADP+ (R10116, EC 1.1.1.100). Catalysed by 3-oxoacyl-[acyl-carrier protein] reductase: fabG (HPKB_0783).
Step 4: 3-Hydroxyglutaryl-[acp] methyl ester => Enoylglutaryl-[acp] methyl ester. 3-Hydroxyglutaryl-[acp] methyl ester <=> Enoylglutaryl-[acp] methyl ester + H2O (R10117, EC 4.2.1.59). Catalysed by 3-hydroxyacyl-[acyl-carrier-protein] dehydratase: fabZ (HPKB_0032).
Step 5: Enoylglutaryl-[acp] methyl ester => Glutaryl-[acp] methyl ester. Enoylglutaryl-[acp] methyl ester + NADPH + H+ <=> Glutaryl-[acp] methyl ester + NADP+ (R10118, EC 1.3.1.10). Catalysed by enoyl-[acyl-carrier protein] reductase I: HPKB_0203.
Step 6: Glutaryl-[acp] methyl ester => 3-Ketopimeloyl-[acp] methyl ester. Glutaryl-[acp] methyl ester + Malonyl-[acyl-carrier protein] <=> 3-Ketopimeloyl-[acp] methyl ester + CO2 + Acyl-carrier protein (R10119, EC 2.3.1.179). Catalysed by 3-oxoacyl-[acyl-carrier-protein] synthase II: fabF.
Step 7: 3-Ketopimeloyl-[acp] methyl ester => 3-Hydroxypimeloyl-[acp] methyl ester. 3-Ketopimeloyl-[acp] methyl ester + NADPH + H+ <=> 3-Hydroxypimeloyl-[acp] methyl ester + NADP+ (R10120, EC 1.1.1.100). Catalysed by 3-oxoacyl-[acyl-carrier protein] reductase: fabG.
Step 8: 3-Hydroxypimeloyl-[acp] methyl ester => Enoylpimeloyl-[acp] methyl ester. 3-Hydroxypimeloyl-[acp] methyl ester <=> Enoylpimeloyl-[acp] methyl ester + H2O (R10121, EC 4.2.1.59). Catalysed by 3-hydroxyacyl-[acyl-carrier-protein] dehydratase: fabZ.
Step 9: Enoylpimeloyl-[acp] methyl ester => Pimeloyl-[acyl-carrier protein] methyl ester. Enoylpimeloyl-[acp] methyl ester + NADPH + H+ <=> Pimeloyl-[acyl-carrier protein] methyl ester + NADP+ (R10122, EC 1.3.1.10). Catalysed by enoyl-[acyl-carrier protein] reductase I: HPKB_0203.
Step 10: Pimeloyl-[acyl-carrier protein] methyl ester => Pimeloyl-[acyl-carrier protein]. Reaction R09725. No gene is listed for this step.

## Further reactions
8-Amino-7-(carboxyamino)nonanoate => Dethiobiotin. 8-Amino-7-(carboxyamino)nonanoate + ATP <=> Dethiobiotin + ADP + Orthophosphate (R12934, EC 6.3.3.3). Catalysed by dethiobiotin synthetase: HPKB_1294.
Biotin => Biotinyl-5'-AMP. ATP + Biotin <=> Diphosphate + Biotinyl-5'-AMP (R01074, EC 6.3.4.15). Catalysed by BirA family transcriptional regulator, biotin operon repressor / biotin---[acetyl-CoA-carboxylase] ligase: birA (HPKB_1070).
Biotinyl-5'-AMP => Holo-[carboxylase]. Biotinyl-5'-AMP + Apo-[carboxylase] <=> AMP + Holo-[carboxylase] (R05145, EC 6.3.4.15). Catalysed by BirA family transcriptional regulator, biotin operon repressor / biotin---[acetyl-CoA-carboxylase] ligase: birA.

## Modules complete in this genome
Biotin biosynthesis, pimeloyl-ACP/CoA => biotin (M00123)
